One subsystem of blankName (saracardoso/Metabolic_Models), a genome-scale metabolic model of Homo sapiens: 21 reactions and 24 genes.

reaction | equation | compartment | EC | gene rule | PMID
MAR03480 | AMP + phytanoyl-CoA + PPi <-> ATP + CoA + phytanic acid | cytosol | 6.2.1.24 | SLC27A2 | 11356164, 11356164
MAR03482 | AMP + phytanoyl-CoA + PPi <-> ATP + CoA + phytanic acid | peroxisome | 6.2.1.24 | SLC27A2 | 11356164, 11356164, 10198260
MAR03484 | AKG + O2 + phytanoyl-CoA -> 2-hydroxyphytanoyl-CoA + CO2 + succinate | peroxisome | 1.14.11.18 | PHYH | 8954107, 8954107, 16186124, 11555634
MAR03486 | 2-hydroxyphytanoyl-CoA -> 2(S)-pristanal + formyl-CoA | peroxisome | 4.1.-.- | HACL1 or KRTAP11-1 | 10468558, 10468558, 9166898
MAR03488 | 2(S)-pristanal + H2O + NAD+ -> (2R,6S,10S)-pristanate + 2 H+ + NADH | peroxisome | 1.14.11.18 | PHYH | 9662422, 9662422, 11356164, 11356164
MAR03489 | (2R,6S,10S)-pristanate + ATP + CoA <-> (2S)-pristanoyl-CoA + AMP + PPi | peroxisome | 6.2.1.3 | ACSL4 or ACSBG1 or ACOT2 or ACSL3 or ACSBG2 or SLC27A2 or ACSL1 or ACSL6 or ACOT4 or ACSL5 or MEIKIN | 11356164, 11356164
MAR03491 | (2R)-pristanoyl-CoA <-> (2S)-pristanoyl-CoA | peroxisome | 5.1.99.4 | AMACR | 11060344, 11060359, 7649182
MAR03498 | (2S)-pristanoyl-CoA + O2 -> H2O2 + trans-2,3-dehydropristanoyl-CoA | peroxisome | 1.3.3.6 | ACOX3 or ACOX1 | 11356164, 9271077, 11356164, 8387517, 8943006, 15599942
MAR03501 | H2O + trans-2,3-dehydropristanoyl-CoA -> 3-hydroxypristanoyl-CoA | peroxisome | 4.2.1.17 | HADHA and EHHADH and ECI1 and ECI2 | 11060359, 16385454, 8902629, 9089413
MAR03503 | 3-hydroxypristanoyl-CoA + NAD+ -> 3-ketopristanoyl-CoA + H+ + NADH | peroxisome | 1.1.1.35, 1.1.1.211 | ACAA1 and EHHADH and HSD17B4 | 11060359, 16385454, 8902629, 9089413
MAR03505 | 3-ketopristanoyl-CoA + CoA -> 4,8,12-trimethyltridecanoyl-CoA + propanoyl-CoA | peroxisome | 2.3.1.154 | ACAA1 and MYO5B | 10706581, 16685654
MAR03506 | 4,8,12-trimethyltridecanoyl-CoA + O2 -> (4R,8R,12R)-trimethyl-(2E)-tridecenoyl-CoA + H2O2 | peroxisome | 1.3.3.6 | ACOX3 or ACOX1 | 11356164, 9271077, 11356164, 9271077, 9469587
MAR03508 | (4R,8R,12R)-trimethyl-(2E)-tridecenoyl-CoA + H2O -> 3(R)-hydroxy-(4R,8R,12R)-trimethyl-tridecanoyl-CoA | peroxisome | 4.2.1.17 | HADHA and EHHADH and ECI1 and ECI2 | 11060359, 11060359
MAR03509 | 3(R)-hydroxy-(4R,8R,12R)-trimethyl-tridecanoyl-CoA + NAD+ -> 3-oxo-(4R,8R,12R)-trimethyl-tridecanoyl-CoA + H+ + NADH | peroxisome | 1.1.1.35, 1.1.1.211 | ACAA1 and EHHADH and HSD17B4 | 11060359, 11060359
MAR03510 | 3-oxo-(4R,8R,12R)-trimethyl-tridecanoyl-CoA + CoA -> (2R,6R,10R)-trimethyl-hendecanoyl-CoA + acetyl-CoA | peroxisome | 2.3.1.16 | ACAA1 and MYO5B | 11060359, 11060359
MAR03511 | (2R,6R,10R)-trimethyl-hendecanoyl-CoA -> (2S,6R,10R)-trimethyl-hendecanoyl-CoA | peroxisome | 5.1.99.4 | AMACR | 11060359, 11060359
MAR03512 | (2S,6R,10R)-trimethyl-hendecanoyl-CoA + O2 -> (2S,6R,10R)-trimethyl-(2E)-hendecenoyl-CoA + H2O2 | peroxisome | 1.3.3.6 | ACOX3 or ACOX1 | 11356164, 9271077, 11356164, 9271077
MAR03513 | (2S,6R,10R)-trimethyl-(2E)-hendecenoyl-CoA + H2O -> 3(R)-hydroxy-(2S,6R,10)-trimethyl-hendecanoyl-CoA | peroxisome | 4.2.1.17 | HADHA and EHHADH and ECI1 and ECI2 | 11060359, 11060359
MAR03514 | 3(R)-hydroxy-(2S,6R,10)-trimethyl-hendecanoyl-CoA + NAD+ -> 3-oxo-(2S,6R,10R)-trimethyl-hendecanoyl-CoA + H+ + NADH | peroxisome | 1.1.1.35, 1.1.1.211 | ACAA1 and EHHADH and HSD17B4 | 11060359, 11060359
MAR03515 | 3-oxo-(2S,6R,10R)-trimethyl-hendecanoyl-CoA + CoA -> 4(R),8-dimethyl-nonanoyl-CoA + propanoyl-CoA | peroxisome | 2.3.1.154 | ACAA1 and MYO5B | 11060359, 11060359
MAR03493 | (2R)-pristanoyl-CoA + AMP + PPi <-> ATP + CoA + pristanic acid | peroxisome | 6.2.1.- | SLC27A2 | 11356164, 11356164, 10198260

Subsystem: Beta oxidation of phytanic acid (peroxisomal)